Peptidoglycan biosynthesis in an organism or community that the file does not name
Subsystem of BIN_10 (celawson87/reverseEcology), a genome-scale metabolic model of an organism or community that the file does not name. It holds 5 reactions and 4 genes.
The model file names no subsystems; reactions are grouped by the subsystem or pathway that their identifiers have in BiGG, VMH, KEGG or MetaCyc, so a group may be only a fragment of its pathway.

reaction | equation | compartment | EC | gene rule | PMID
rxn03904_c: UDPMurAc(oyl-L-Ala-D-gamma-Glu-L-Lys-D-Ala-D-Ala):undecaprenyl- | Undecaprenylphosphate + UDP-N-acetylmuramoyl-L-alanyl-D-glutamyl-6-carboxy-L-lysyl-D-alanyl- D-alanine <-> UMP + Undecaprenyl-diphospho-N-acetylmuramoyl-L-alanyl-D-glutamyl-meso-2-6-diaminopimeloyl-D-alanyl-D-alanine | cytosol | 2.7.8.13 | BIN_10_CDS_1241 | -
rxn03903_c: UDPMurAc(oyl-L-Ala-D-gamma-Glu-L-Lys-D-Ala-D-Ala):undecaprenyl- | Undecaprenylphosphate + UDPMurAc(oyl-L-Ala-D-gamma-Glu-L-Lys-D-Ala-D-Ala) <-> UMP + MurAc(oyl-L-Ala-D-gamma-Glu-L-Lys-D-Ala-D-Ala)-diphospho- undecaprenol | cytosol | 2.7.8.13 | BIN_10_CDS_1241 | -
rxn03933_c: UDP-N-acetylglucosamine-N-acetylmuramyl-(pentapeptide)pyrophosphoryl-undecaprenol N-acetylglucosamine transferase | UDP-N-acetylglucosamine + MurAc(oyl-L-Ala-D-gamma-Glu-L-Lys-D-Ala-D-Ala)-diphospho- undecaprenol <-> UDP + Undecaprenyl-diphospho-N-acetylmuramoyl-(N-acetylglucosamine)-L-alanyl-gamma-D-glutamyl-L-lysyl-D-alanyl-D-alanine | cytosol | 2.4.1.227 | BIN_10_CDS_1244 | -
rxn03407_c: Undecaprenyl-diphospho-N-acetylmuramoyl-(N-acetylglucosamine)- | ATP + NH3 + Undecaprenyl-diphospho-N-acetylmuramoyl-(N-acetylglucosamine)-L-alanyl-gamma-D-glutamyl-L-lysyl-D-alanyl-D-alanine -> ADP + Phosphate + H+ + Undecaprenyl-diphospho-N-acetylmuramoyl-(N-acetylglucosamine)-L-alanyl-D-isoglutaminyl-L-lysyl-D-alanyl-D-alanine | cytosol | 6.3.5.- | BIN_10_CDS_1176 or BIN_10_CDS_2108 | -
rxn03408_c: UDP-N-acetylglucosamine-N-acetylmuramyl-(pentapeptide)pyrophosphoryl-undecaprenol N-acetylglucosamine transferase | UDP-N-acetylglucosamine + Undecaprenyl-diphospho-N-acetylmuramoyl-L-alanyl-D-glutamyl-meso-2-6-diaminopimeloyl-D-alanyl-D-alanine <-> UDP + Undecaprenyl-diphospho-N-acetylmuramoyl--N-acetylglucosamine-L-ala-D-glu-meso-2-6-diaminopimeloyl-D-ala-D-ala | cytosol | 2.4.1.227 | BIN_10_CDS_1244 | -

Genes: BIN_10_CDS_1176, BIN_10_CDS_2108, BIN_10_CDS_1244, BIN_10_CDS_1241